A KEGG organism pathway
Organism: Thauera aminoaromatica (Prokaryotes > Bacteria > Betaproteobacteria > Thauera)
Derived from the reference map by orthology, which does not show that the pathway is active here.

[Reaction sequence 1]
Step 1: Pyruvate => (S)-2-Acetolactate. (S)-2-Acetolactate + CO2 <=> 2 Pyruvate (R00226, EC 2.2.1.6). Catalysed by acetolactate synthase I/II/III large subunit: Tmz1t_2773, Tmz1t_2879, Tmz1t_3076; acetolactate synthase I/III small subunit: Tmz1t_2774, Tmz1t_3075.
Step 2: (S)-2-Acetolactate <=> 3-Hydroxy-3-methyl-2-oxobutanoic acid (R05071, EC 1.1.1.86). Catalysed by ketol-acid reductoisomerase: Tmz1t_2775.
Step 3: 3-Hydroxy-3-methyl-2-oxobutanoic acid => (R)-2,3-Dihydroxy-3-methylbutanoate. (R)-2,3-Dihydroxy-3-methylbutanoate + NADP+ <=> 3-Hydroxy-3-methyl-2-oxobutanoic acid + NADPH + H+ (R04440, EC 1.1.1.86). Catalysed by ketol-acid reductoisomerase: Tmz1t_2775.
Alternative to steps 2-3: (S)-2-Acetolactate => (R)-2,3-Dihydroxy-3-methylbutanoate. (R)-2,3-Dihydroxy-3-methylbutanoate + NADP+ <=> (S)-2-Acetolactate + NADPH + H+ (R04439, EC 1.1.1.86). Catalysed by ketol-acid reductoisomerase: Tmz1t_2775.
Step 4: (R)-2,3-Dihydroxy-3-methylbutanoate => 3-Methyl-2-oxobutanoic acid. (R)-2,3-Dihydroxy-3-methylbutanoate <=> 3-Methyl-2-oxobutanoic acid + H2O (R04441, EC 4.2.1.9). Catalysed by dihydroxy-acid dehydratase: Tmz1t_3508.
Step 5: 3-Methyl-2-oxobutanoic acid <=> L-Valine. L-Valine + 2-Oxoglutarate <=> 3-Methyl-2-oxobutanoic acid + L-Glutamate (R01214, EC 2.6.1.42). Catalysed by branched-chain amino acid aminotransferase: Tmz1t_1209.
Step 6: New starting compound: 2-Oxobutanoate => (S)-2-Aceto-2-hydroxybutanoate. Pyruvate + 2-Oxobutanoate <=> (S)-2-Aceto-2-hydroxybutanoate + CO2 (R08648, EC 2.2.1.6). Catalysed by acetolactate synthase I/II/III large subunit: Tmz1t_2773, Tmz1t_2879, Tmz1t_3076; acetolactate synthase I/III small subunit: Tmz1t_2774, Tmz1t_3075.
Step 7: (S)-2-Aceto-2-hydroxybutanoate <=> (R)-3-Hydroxy-3-methyl-2-oxopentanoate (R05069, EC 1.1.1.86). Catalysed by ketol-acid reductoisomerase: Tmz1t_2775.
Step 8: (R)-3-Hydroxy-3-methyl-2-oxopentanoate => (R)-2,3-Dihydroxy-3-methylpentanoate. (R)-2,3-Dihydroxy-3-methylpentanoate + NADP+ <=> (R)-3-Hydroxy-3-methyl-2-oxopentanoate + NADPH + H+ (R05068, EC 1.1.1.86). Catalysed by ketol-acid reductoisomerase: Tmz1t_2775.
Step 9: (R)-2,3-Dihydroxy-3-methylpentanoate => (S)-3-Methyl-2-oxopentanoic acid. (R)-2,3-Dihydroxy-3-methylpentanoate <=> (S)-3-Methyl-2-oxopentanoic acid + H2O (R05070, EC 4.2.1.9). Catalysed by dihydroxy-acid dehydratase: Tmz1t_3508.
Step 10: (S)-3-Methyl-2-oxopentanoic acid <=> L-Isoleucine. L-Isoleucine + 2-Oxoglutarate <=> (S)-3-Methyl-2-oxopentanoic acid + L-Glutamate (R02199, EC 2.6.1.42). Catalysed by branched-chain amino acid aminotransferase: Tmz1t_1209.

[Reaction sequence 2]
Step 1: L-Aspartate => 4-Phospho-L-aspartate. ATP + L-Aspartate <=> ADP + 4-Phospho-L-aspartate (R00480, EC 2.7.2.4). Catalysed by aspartate kinase: Tmz1t_0587, Tmz1t_1832.
Step 2: 4-Phospho-L-aspartate => L-Aspartate 4-semialdehyde. L-Aspartate 4-semialdehyde + Orthophosphate + NADP+ <=> 4-Phospho-L-aspartate + NADPH + H+ (R02291, EC 1.2.1.11). Catalysed by aspartate-semialdehyde dehydrogenase: Tmz1t_3067.
Step 3: L-Aspartate 4-semialdehyde => (2S,4S)-4-Hydroxy-2,3,4,5-tetrahydrodipicolinate. L-Aspartate 4-semialdehyde + Pyruvate <=> (2S,4S)-4-Hydroxy-2,3,4,5-tetrahydrodipicolinate + H2O (R10147, EC 4.3.3.7). Catalysed by 4-hydroxy-tetrahydrodipicolinate synthase: Tmz1t_3007.
Step 4: (2S,4S)-4-Hydroxy-2,3,4,5-tetrahydrodipicolinate => 2,3,4,5-Tetrahydrodipicolinate. 2,3,4,5-Tetrahydrodipicolinate + NAD+ + H2O <=> (2S,4S)-4-Hydroxy-2,3,4,5-tetrahydrodipicolinate + NADH + H+ (R04198, EC 1.17.1.8). Catalysed by 4-hydroxy-tetrahydrodipicolinate reductase: Tmz1t_1729. Alternatively: 2,3,4,5-Tetrahydrodipicolinate + NADP+ + H2O <=> (2S,4S)-4-Hydroxy-2,3,4,5-tetrahydrodipicolinate + NADPH + H+ (R04199, EC 1.17.1.8). Catalysed by 4-hydroxy-tetrahydrodipicolinate reductase: Tmz1t_1729.
Step 5: 2,3,4,5-Tetrahydrodipicolinate => N-Succinyl-2-L-amino-6-oxoheptanedioate. Succinyl-CoA + 2,3,4,5-Tetrahydrodipicolinate + H2O <=> CoA + N-Succinyl-2-L-amino-6-oxoheptanedioate (R04365, EC 2.3.1.117). Catalysed by 2,3,4,5-tetrahydropyridine-2,6-dicarboxylate N-succinyltransferase: Tmz1t_2194.
Step 6: N-Succinyl-2-L-amino-6-oxoheptanedioate => N-Succinyl-LL-2,6-diaminoheptanedioate. N-Succinyl-LL-2,6-diaminoheptanedioate + 2-Oxoglutarate <=> N-Succinyl-2-L-amino-6-oxoheptanedioate + L-Glutamate (R04475, EC 2.6.1.17). Catalysed by acetylornithine/N-succinyldiaminopimelate aminotransferase: Tmz1t_0982, Tmz1t_2676; N-succinyldiaminopimelate aminotransferase: Tmz1t_2193.
Step 7: N-Succinyl-LL-2,6-diaminoheptanedioate => LL-2,6-Diaminoheptanedioate. N-Succinyl-LL-2,6-diaminoheptanedioate + H2O <=> Succinate + LL-2,6-Diaminoheptanedioate (R02734, EC 3.5.1.18). Catalysed by succinyl-diaminopimelate desuccinylase: Tmz1t_2196.
Step 8: LL-2,6-Diaminoheptanedioate <=> meso-2,6-Diaminoheptanedioate (R02735, EC 5.1.1.7). Catalysed by diaminopimelate epimerase: Tmz1t_3837.
Step 9: meso-2,6-Diaminoheptanedioate => L-Lysine. meso-2,6-Diaminoheptanedioate <=> L-Lysine + CO2 (R00451, EC 4.1.1.20). Catalysed by diaminopimelate decarboxylase: Tmz1t_0830, Tmz1t_1392.

[Reaction sequence 3 (genes listed for only part of it)]
Step 1: L-Aspartate => 4-Phospho-L-aspartate. Reaction R00480 (Tmz1t_0587, Tmz1t_1832), as in step 1 of reaction sequence 2.
Step 2: 4-Phospho-L-aspartate => L-Aspartate 4-semialdehyde. Reaction R02291 (Tmz1t_3067), as in step 2 of reaction sequence 2.
Step 3: L-Aspartate 4-semialdehyde => L-Homoserine. L-Homoserine + NAD+ <=> L-Aspartate 4-semialdehyde + NADH + H+ (R01773, EC 1.1.1.3). Catalysed by homoserine dehydrogenase: Tmz1t_2578. Alternatively: L-Homoserine + NADP+ <=> L-Aspartate 4-semialdehyde + NADPH + H+ (R01775, EC 1.1.1.3). Catalysed by homoserine dehydrogenase: Tmz1t_2578.
Step 4: L-Homoserine => O-Succinyl-L-homoserine. Succinyl-CoA + L-Homoserine <=> CoA + O-Succinyl-L-homoserine (R01777, EC 2.3.1.46). Catalysed by homoserine O-acetyltransferase/O-succinyltransferase: Tmz1t_4066.
Step 5: O-Succinyl-L-homoserine => L-Cystathionine. O-Succinyl-L-homoserine + L-Cysteine <=> L-Cystathionine + Succinate (R03260, EC 2.5.1.48). Catalysed by cystathionine gamma-synthase: Tmz1t_1446.
Step 6: From the product of step 3: L-Homoserine => O-Phospho-L-homoserine. ATP + L-Homoserine <=> ADP + O-Phospho-L-homoserine (R01771, EC 2.7.1.39). Catalysed by phosphoserine / homoserine phosphotransferase: Tmz1t_0583; homoserine kinase type II: Tmz1t_3817.
Step 7: O-Phospho-L-homoserine => L-Cystathionine. Reaction R13363. No gene is listed for this step.
Step 8: L-Cystathionine => L-Homocysteine. L-Cystathionine + H2O <=> L-Homocysteine + Ammonia + Pyruvate (R01286, EC 4.4.1.13). Catalysed by cysteine-S-conjugate beta-lyase: Tmz1t_3693.
Step 9: L-Homocysteine => L-Methionine. 5-Methyltetrahydrofolate + L-Homocysteine <=> Tetrahydrofolate + L-Methionine (R00946, EC 2.1.1.13). Catalysed by 5-methyltetrahydrofolate--homocysteine methyltransferase: Tmz1t_0606.

[Reaction sequence 4]
Step 1: 5-Phospho-alpha-D-ribose 1-diphosphate => 1-(5-Phospho-D-ribosyl)-ATP. 1-(5-Phospho-D-ribosyl)-ATP + Diphosphate <=> ATP + 5-Phospho-alpha-D-ribose 1-diphosphate (R01071, EC 2.4.2.17). Catalysed by ATP phosphoribosyltransferase: Tmz1t_0899; ATP phosphoribosyltransferase regulatory subunit: Tmz1t_3380.
Step 2: 1-(5-Phospho-D-ribosyl)-ATP => Phosphoribosyl-AMP. 1-(5-Phospho-D-ribosyl)-ATP + H2O <=> Phosphoribosyl-AMP + Diphosphate (R04035, EC 3.6.1.31). Catalysed by phosphoribosyl-ATP pyrophosphohydrolase: Tmz1t_0911.
Step 3: Phosphoribosyl-AMP => 5-(5-Phospho-D-ribosylaminoformimino)-1-(5-phosphoribosyl)-imidazole-4-carboxamide. Phosphoribosyl-AMP + H2O <=> 5-(5-Phospho-D-ribosylaminoformimino)-1-(5-phosphoribosyl)-imidazole-4-carboxamide (R04037, EC 3.5.4.19). Catalysed by phosphoribosyl-AMP cyclohydrolase: Tmz1t_0910.
Step 4: 5-(5-Phospho-D-ribosylaminoformimino)-1-(5-phosphoribosyl)-imidazole-4-carboxamide <=> N-(5'-Phospho-D-1'-ribulosylformimino)-5-amino-1-(5''-phospho-D-ribosyl)-4-imidazolecarboxamide (R04640, EC 5.3.1.16). Catalysed by phosphoribosylformimino-5-aminoimidazole carboxamide ribotide isomerase: Tmz1t_0908.
Step 5: N-(5'-Phospho-D-1'-ribulosylformimino)-5-amino-1-(5''-phospho-D-ribosyl)-4-imidazolecarboxamide => D-erythro-1-(Imidazol-4-yl)glycerol 3-phosphate. N-(5'-Phospho-D-1'-ribulosylformimino)-5-amino-1-(5''-phospho-D-ribosyl)-4-imidazolecarboxamide + L-Glutamine <=> D-erythro-1-(Imidazol-4-yl)glycerol 3-phosphate + 1-(5'-Phosphoribosyl)-5-amino-4-imidazolecarboxamide + L-Glutamate (R04558, EC 4.3.2.10). Catalysed by imidazole glycerol-phosphate synthase subunit HisF: Tmz1t_0909; imidazole glycerol-phosphate synthase subunit HisH: Tmz1t_0907.
Step 6: D-erythro-1-(Imidazol-4-yl)glycerol 3-phosphate => 3-(Imidazol-4-yl)-2-oxopropyl phosphate. D-erythro-1-(Imidazol-4-yl)glycerol 3-phosphate <=> 3-(Imidazol-4-yl)-2-oxopropyl phosphate + H2O (R03457, EC 4.2.1.19). Catalysed by imidazoleglycerol-phosphate dehydratase: Tmz1t_0906.
Step 7: 3-(Imidazol-4-yl)-2-oxopropyl phosphate => L-Histidinol phosphate. L-Histidinol phosphate + 2-Oxoglutarate <=> 3-(Imidazol-4-yl)-2-oxopropyl phosphate + L-Glutamate (R03243, EC 2.6.1.9). Catalysed by histidinol-phosphate aminotransferase: Tmz1t_0905, Tmz1t_3038.
Step 8: L-Histidinol phosphate => L-Histidinol. L-Histidinol phosphate + H2O <=> L-Histidinol + Orthophosphate (R03013, EC 3.1.3.15). Catalysed by histidinol-phosphatase: Tmz1t_2761.
Step 9: L-Histidinol => L-Histidinal. L-Histidinol + NAD+ <=> L-Histidinal + NADH + H+ (R03012, EC 1.1.1.23). Catalysed by histidinol dehydrogenase: Tmz1t_0900.
Step 10: L-Histidinal => L-Histidine. L-Histidinal + H2O + NAD+ <=> L-Histidine + NADH + H+ (R01163, EC 1.1.1.23). Catalysed by histidinol dehydrogenase: Tmz1t_0900.

[Reaction sequence 5]
Step 1: Phosphoenolpyruvate + D-Erythrose 4-phosphate => 2-Dehydro-3-deoxy-D-arabino-heptonate 7-phosphate. Phosphoenolpyruvate + D-Erythrose 4-phosphate + H2O <=> 2-Dehydro-3-deoxy-D-arabino-heptonate 7-phosphate + Orthophosphate (R01826, EC 2.5.1.54). Catalysed by 3-deoxy-7-phosphoheptulonate synthase: Tmz1t_1565, Tmz1t_2239.
Step 2: 2-Dehydro-3-deoxy-D-arabino-heptonate 7-phosphate => 3-Dehydroquinate. 2-Dehydro-3-deoxy-D-arabino-heptonate 7-phosphate <=> 3-Dehydroquinate + Orthophosphate (R03083, EC 4.2.3.4). Catalysed by 3-dehydroquinate synthase: Tmz1t_0840.
Step 3: 3-Dehydroquinate => 3-Dehydroshikimate. 3-Dehydroquinate <=> 3-Dehydroshikimate + H2O (R03084, EC 4.2.1.10). Catalysed by 3-dehydroquinate dehydratase II: Tmz1t_0845.
Step 4: 3-Dehydroshikimate => Shikimate. Shikimate + NADP+ <=> 3-Dehydroshikimate + NADPH + H+ (R02413, EC 1.1.1.25). Catalysed by shikimate dehydrogenase: Tmz1t_3680.
Step 5: Shikimate => Shikimate 3-phosphate. ATP + Shikimate <=> ADP + Shikimate 3-phosphate (R02412, EC 2.7.1.71). Catalysed by shikimate kinase: Tmz1t_0839.
Step 6: Shikimate 3-phosphate => 5-O-(1-Carboxyvinyl)-3-phosphoshikimate. Phosphoenolpyruvate + Shikimate 3-phosphate <=> Orthophosphate + 5-O-(1-Carboxyvinyl)-3-phosphoshikimate (R03460, EC 2.5.1.19). Catalysed by 3-phosphoshikimate 1-carboxyvinyltransferase: Tmz1t_3036.
Step 7: 5-O-(1-Carboxyvinyl)-3-phosphoshikimate => Chorismate. 5-O-(1-Carboxyvinyl)-3-phosphoshikimate <=> Chorismate + Orthophosphate (R01714, EC 4.2.3.5). Catalysed by chorismate synthase: Tmz1t_3074.

[Reaction sequence 6]
Step 1: Chorismate => Anthranilate. Chorismate + Ammonia <=> Anthranilate + Pyruvate + H2O (R00985, EC 4.1.3.27). Catalysed by anthranilate synthase component I: Tmz1t_0926; anthranilate synthase component II: Tmz1t_1028. Alternatively: Chorismate + L-Glutamine <=> Anthranilate + Pyruvate + L-Glutamate (R00986, EC 4.1.3.27). Catalysed by anthranilate synthase component I: Tmz1t_0926; anthranilate synthase component II: Tmz1t_1028.
Step 2: Anthranilate => N-(5-Phospho-D-ribosyl)anthranilate. N-(5-Phospho-D-ribosyl)anthranilate + Diphosphate <=> Anthranilate + 5-Phospho-alpha-D-ribose 1-diphosphate (R01073, EC 2.4.2.18). Catalysed by anthranilate phosphoribosyltransferase: Tmz1t_1029.
Step 3: N-(5-Phospho-D-ribosyl)anthranilate <=> 1-(2-Carboxyphenylamino)-1-deoxy-D-ribulose 5-phosphate (R03509, EC 5.3.1.24). Catalysed by phosphoribosylanthranilate isomerase: Tmz1t_3063.
Step 4: 1-(2-Carboxyphenylamino)-1-deoxy-D-ribulose 5-phosphate => Indoleglycerol phosphate. 1-(2-Carboxyphenylamino)-1-deoxy-D-ribulose 5-phosphate <=> Indoleglycerol phosphate + CO2 + H2O (R03508, EC 4.1.1.48). Catalysed by indole-3-glycerol phosphate synthase: Tmz1t_1030.
Step 5: Indoleglycerol phosphate => L-Tryptophan. L-Serine + Indoleglycerol phosphate <=> L-Tryptophan + D-Glyceraldehyde 3-phosphate + H2O (R02722, EC 4.2.1.20). Catalysed by tryptophan synthase alpha chain: Tmz1t_3061; tryptophan synthase beta chain: Tmz1t_3062; tryptophan synthase beta chain: Tmz1t_3654.

[Reaction sequence 7]
Step 1: Glycerone phosphate <=> D-Glyceraldehyde 3-phosphate. D-Glyceraldehyde 3-phosphate <=> Glycerone phosphate (R01015, EC 5.3.1.1). Catalysed by triosephosphate isomerase (TIM): Tmz1t_1740.
Step 2: D-Glyceraldehyde 3-phosphate <=> 3-Phospho-D-glyceroyl phosphate. D-Glyceraldehyde 3-phosphate + Orthophosphate + NAD+ <=> 3-Phospho-D-glyceroyl phosphate + NADH + H+ (R01061, EC 1.2.1.12). Catalysed by glyceraldehyde 3-phosphate dehydrogenase (phosphorylating): Tmz1t_1496.
Step 3: 3-Phospho-D-glyceroyl phosphate <=> 3-Phospho-D-glycerate. ATP + 3-Phospho-D-glycerate <=> ADP + 3-Phospho-D-glyceroyl phosphate (R01512, EC 2.7.2.3). Catalysed by phosphoglycerate kinase: Tmz1t_1495.
Step 4: 3-Phospho-D-glycerate <=> 2-Phospho-D-glycerate. 2-Phospho-D-glycerate <=> 3-Phospho-D-glycerate (R01518, EC 5.4.2.11, 5.4.2.12). Catalysed by 2,3-bisphosphoglycerate-independent phosphoglycerate mutase: Tmz1t_0072; 2,3-bisphosphoglycerate-dependent phosphoglycerate mutase: Tmz1t_1555.
Step 5: 2-Phospho-D-glycerate <=> Phosphoenolpyruvate. 2-Phospho-D-glycerate <=> Phosphoenolpyruvate + H2O (R00658, EC 4.2.1.11). Catalysed by enolase 1/2/3: Tmz1t_1663.
Step 6: Phosphoenolpyruvate => Pyruvate. ATP + Pyruvate <=> ADP + Phosphoenolpyruvate (R00200, EC 2.7.1.40). Catalysed by pyruvate kinase: Tmz1t_1294, Tmz1t_1490.

[Reaction sequence 8]
Step 1: L-Glutamate => N-Acetyl-L-glutamate. Acetyl-CoA + L-Glutamate <=> CoA + N-Acetyl-L-glutamate (R00259, EC 2.3.1.1). Catalysed by glutamate N-acetyltransferase / amino-acid N-acetyltransferase: Tmz1t_3417; amino-acid N-acetyltransferase: Tmz1t_1522.
Step 2: N-Acetyl-L-glutamate => N-Acetyl-L-glutamate 5-phosphate. ATP + N-Acetyl-L-glutamate <=> ADP + N-Acetyl-L-glutamate 5-phosphate (R02649, EC 2.7.2.8). Catalysed by acetylglutamate kinase: Tmz1t_1164.
Step 3: N-Acetyl-L-glutamate 5-phosphate => N-Acetyl-L-glutamate 5-semialdehyde. N-Acetyl-L-glutamate 5-semialdehyde + Orthophosphate + NADP+ <=> N-Acetyl-L-glutamate 5-phosphate + NADPH + H+ (R03443, EC 1.2.1.38). Catalysed by N-acetyl-gamma-glutamyl-phosphate reductase: Tmz1t_1234.
Step 4: N-Acetyl-L-glutamate 5-semialdehyde => N-Acetylornithine. N-Acetylornithine + 2-Oxoglutarate <=> N-Acetyl-L-glutamate 5-semialdehyde + L-Glutamate (R02283, EC 2.6.1.11). Catalysed by acetylornithine/N-succinyldiaminopimelate aminotransferase: Tmz1t_0982, Tmz1t_2676.
Step 5: N-Acetylornithine => L-Ornithine. N-Acetylornithine + L-Glutamate <=> L-Ornithine + N-Acetyl-L-glutamate (R02282, EC 2.3.1.35). Catalysed by glutamate N-acetyltransferase / amino-acid N-acetyltransferase: Tmz1t_3417.

[Reaction sequence 9]
Step 1: Chorismate <=> Prephenate (R01715, EC 5.4.99.5). Catalysed by chorismate mutase / prephenate dehydratase: Tmz1t_3039.
Step 2: Prephenate => Phenylpyruvate. Prephenate <=> Phenylpyruvate + H2O + CO2 (R01373, EC 4.2.1.51). Catalysed by chorismate mutase / prephenate dehydratase: Tmz1t_3039.
Step 3: Phenylpyruvate => L-Phenylalanine. L-Phenylalanine + 2-Oxoglutarate <=> Phenylpyruvate + L-Glutamate (R00694, EC 2.6.1.57, 2.6.1.9). Catalysed by histidinol-phosphate aminotransferase: Tmz1t_0905, Tmz1t_3038; aromatic-amino-acid transaminase: Tmz1t_2439.

[Reaction sequence 10]
Step 1: Chorismate => Prephenate. Reaction R01715 (Tmz1t_3039), as in step 1 of reaction sequence 9.
Step 2: Prephenate => 3-(4-Hydroxyphenyl)pyruvate. Prephenate + NAD+ <=> 3-(4-Hydroxyphenyl)pyruvate + CO2 + NADH + H+ (R01728, EC 1.3.1.12). Catalysed by prephenate dehydrogenase: Tmz1t_3037.
Step 3: 3-(4-Hydroxyphenyl)pyruvate => L-Tyrosine. L-Tyrosine + 2-Oxoglutarate <=> 3-(4-Hydroxyphenyl)pyruvate + L-Glutamate (R00734, EC 2.6.1.57, 2.6.1.9). Catalysed by histidinol-phosphate aminotransferase: Tmz1t_0905, Tmz1t_3038; aromatic-amino-acid transaminase: Tmz1t_2439.

[Reaction sequence 11]
Step 1: Oxaloacetate + Acetyl-CoA => Citrate. Citrate + CoA <=> Acetyl-CoA + H2O + Oxaloacetate (R00351, EC 2.3.3.1). Catalysed by citrate synthase: Tmz1t_2545.
Step 2: Citrate => Isocitrate. Citrate <=> cis-Aconitate + H2O (R01325, EC 4.2.1.3). Catalysed by aconitate hydratase 2 / 2-methylisocitrate dehydratase: Tmz1t_2008; aconitate hydratase A / 2-methylisocitrate dehydratase: Tmz1t_2007. Then: Isocitrate <=> cis-Aconitate + H2O (R01900, EC 4.2.1.3). Catalysed by aconitate hydratase 2 / 2-methylisocitrate dehydratase: Tmz1t_2008; aconitate hydratase A / 2-methylisocitrate dehydratase: Tmz1t_2007. Alternatively: Citrate <=> Isocitrate (R01324, EC 4.2.1.3). Catalysed by aconitate hydratase 2 / 2-methylisocitrate dehydratase: Tmz1t_2008; aconitate hydratase A / 2-methylisocitrate dehydratase: Tmz1t_2007.
Step 3: Isocitrate => 2-Oxoglutarate. Isocitrate + NADP+ <=> Oxalosuccinate + NADPH + H+ (R01899, EC 1.1.1.42). Catalysed by isocitrate dehydrogenase: Tmz1t_0171, Tmz1t_1261. Then: Oxalosuccinate <=> 2-Oxoglutarate + CO2 (R00268, EC 1.1.1.42). Catalysed by isocitrate dehydrogenase: Tmz1t_0171, Tmz1t_1261. Alternatively: Isocitrate + NADP+ <=> 2-Oxoglutarate + CO2 + NADPH + H+ (R00267, EC 1.1.1.42). Catalysed by isocitrate dehydrogenase: Tmz1t_0171, Tmz1t_1261.

[Reaction sequence 12]
Step 1: L-Glutamate => L-Glutamyl 5-phosphate. ATP + L-Glutamate <=> ADP + L-Glutamyl 5-phosphate (R00239, EC 2.7.2.11). Catalysed by glutamate 5-kinase: Tmz1t_1630.
Step 2: L-Glutamyl 5-phosphate => L-Glutamate 5-semialdehyde. L-Glutamate 5-semialdehyde + Orthophosphate + NADP+ <=> L-Glutamyl 5-phosphate + NADPH + H+ (R03313, EC 1.2.1.41). Catalysed by glutamate-5-semialdehyde dehydrogenase: Tmz1t_1199.
Step 3: L-Glutamate 5-semialdehyde => (S)-1-Pyrroline-5-carboxylate. L-Glutamate 5-semialdehyde <=> (S)-1-Pyrroline-5-carboxylate + H2O (R03314). Non-enzymatic.
Step 4: (S)-1-Pyrroline-5-carboxylate => L-Proline. L-Proline + NADP+ <=> (S)-1-Pyrroline-5-carboxylate + NADPH + H+ (R01251, EC 1.5.1.2). Catalysed by pyrroline-5-carboxylate reductase: Tmz1t_3701.

[Reaction sequence 13]
Step 1: Carbamoyl phosphate + L-Ornithine => L-Citrulline. Carbamoyl phosphate + L-Ornithine <=> Orthophosphate + L-Citrulline (R01398, EC 2.1.3.3). Catalysed by ornithine carbamoyltransferase: Tmz1t_2675.
Step 2: L-Citrulline + L-Aspartate => N-(L-Arginino)succinate. ATP + L-Citrulline + L-Aspartate <=> AMP + Diphosphate + N-(L-Arginino)succinate (R01954, EC 6.3.4.5). Catalysed by argininosuccinate synthase: Tmz1t_2674.
Step 3: N-(L-Arginino)succinate => L-Arginine + Fumarate. N-(L-Arginino)succinate <=> Fumarate + L-Arginine (R01086, EC 4.3.2.1). Catalysed by argininosuccinate lyase: Tmz1t_1433.

[Reaction sequence 14]
Step 1: L-Serine => O-Acetyl-L-serine. L-Serine + Acetyl-CoA <=> O-Acetyl-L-serine + CoA (R00586, EC 2.3.1.30). Catalysed by serine O-acetyltransferase: Tmz1t_2208.
Step 2: O-Acetyl-L-serine + Hydrogen sulfide => L-Cysteine. O-Acetyl-L-serine + Hydrogen sulfide <=> L-Cysteine + Acetate (R00897, EC 2.5.1.47). Catalysed by cysteine synthase: Tmz1t_0552.

[Reaction sequence 15 (genes listed for only part of it)]
Step 1: D-Fructose 6-phosphate + D-Glyceraldehyde 3-phosphate <=> D-Erythrose 4-phosphate + D-Xylulose 5-phosphate (R01067, EC 2.2.1.1). Catalysed by transketolase: Tmz1t_1497.
Step 2: D-Erythrose 4-phosphate + D-Fructose 6-phosphate <=> Sedoheptulose 7-phosphate + D-Glyceraldehyde 3-phosphate. Reaction R08575. No gene is listed for this step.
Step 3: Sedoheptulose 7-phosphate + D-Glyceraldehyde 3-phosphate <=> D-Ribose 5-phosphate + D-Xylulose 5-phosphate (R01641, EC 2.2.1.1). Catalysed by transketolase: Tmz1t_1497.
Step 4: D-Xylulose 5-phosphate <=> D-Ribulose 5-phosphate. D-Ribulose 5-phosphate <=> D-Xylulose 5-phosphate (R01529, EC 5.1.3.1). Catalysed by ribulose-phosphate 3-epimerase: Tmz1t_0924.
Step 5: D-Ribulose 5-phosphate <=> D-Ribose 5-phosphate. D-Ribose 5-phosphate <=> D-Ribulose 5-phosphate (R01056, EC 5.3.1.6). Catalysed by ribose 5-phosphate isomerase A: Tmz1t_1526.

[Reaction sequence 16 (genes listed for only part of it)]
Step 1: Pyruvate => (R)-2-Methylmalate. Reaction R07399. No gene is listed for this step.
Step 2: (R)-2-Methylmalate => 2-Methylmaleate. (R)-2-Methylmalate <=> 2-Methylmaleate + H2O (R03896, EC 4.2.1.35). Catalysed by 3-isopropylmalate/(R)-2-methylmalate dehydratase large subunit: Tmz1t_3071; 3-isopropylmalate/(R)-2-methylmalate dehydratase small subunit: Tmz1t_3069.
Step 3: 2-Methylmaleate => D-erythro-3-Methylmalate. 2-Methylmaleate + H2O <=> D-erythro-3-Methylmalate (R03898, EC 4.2.1.35). Catalysed by 3-isopropylmalate/(R)-2-methylmalate dehydratase large subunit: Tmz1t_3071; 3-isopropylmalate/(R)-2-methylmalate dehydratase small subunit: Tmz1t_3069.
Step 4: D-erythro-3-Methylmalate => 2-Oxobutanoate. 2-Oxobutanoate + CO2 + NADH + H+ <=> D-erythro-3-Methylmalate + NAD+ (R00994, EC 1.1.1.85). Catalysed by 3-isopropylmalate dehydrogenase: Tmz1t_3068.

[Reaction sequence 17 (genes listed for only part of it)]
Step 1: 3-Phospho-D-glycerate <=> 3-Phosphonooxypyruvate. Reaction R01513. No gene is listed for this step.
Step 2: 3-Phosphonooxypyruvate <=> O-Phospho-L-serine. O-Phospho-L-serine + 2-Oxoglutarate <=> 3-Phosphonooxypyruvate + L-Glutamate (R04173, EC 2.6.1.52). Catalysed by phosphoserine aminotransferase: Tmz1t_2839, Tmz1t_3040.
Step 3: O-Phospho-L-serine => L-Serine. O-Phospho-L-serine + H2O <=> L-Serine + Orthophosphate (R00582, EC 3.1.3.3). Catalysed by phosphoserine phosphatase: Tmz1t_2240; phosphoserine / homoserine phosphotransferase: Tmz1t_0583.

[Reaction sequence 18 (genes listed for only part of it)]
Step 1: D-Ribulose 5-phosphate + Formaldehyde <=> D-arabino-Hex-3-ulose 6-phosphate. Reaction R05338. No gene is listed for this step.
Step 2: D-arabino-Hex-3-ulose 6-phosphate <=> D-Fructose 6-phosphate. Reaction R05339. No gene is listed for this step.
Step 3: D-Fructose 6-phosphate <=> D-Fructose 1,6-bisphosphate. ATP + D-Fructose 6-phosphate <=> ADP + D-Fructose 1,6-bisphosphate (R00756, EC 2.7.1.11). Catalysed by ATP-dependent phosphofructokinase / diphosphate-dependent phosphofructokinase: Tmz1t_3211.
Step 4: D-Fructose 1,6-bisphosphate <=> D-Glyceraldehyde 3-phosphate. D-Fructose 1,6-bisphosphate <=> Glycerone phosphate + D-Glyceraldehyde 3-phosphate (R01068, EC 4.1.2.13). Catalysed by fructose-bisphosphate aldolase, class II: Tmz1t_1489.

[Further reactions]
L-Threonine => 2-Oxobutanoate. L-Threonine <=> 2-Oxobutanoate + Ammonia (R00996, EC 4.3.1.19). Catalysed by threonine dehydratase: Tmz1t_0704.
L-Methionine => S-Adenosyl-L-methionine. Orthophosphate + Diphosphate + S-Adenosyl-L-methionine <=> ATP + L-Methionine + H2O (R00177, EC 2.5.1.6). Catalysed by S-adenosylmethionine synthetase: Tmz1t_3840.
L-Arginine => L-Ornithine + Urea. L-Arginine + H2O <=> L-Ornithine + Urea (R00551, EC 3.5.3.1). Catalysed by arginase: Tmz1t_2557.
O-Phospho-L-homoserine => L-Threonine. O-Phospho-L-homoserine + H2O <=> L-Threonine + Orthophosphate (R01466, EC 4.2.3.1). Catalysed by threonine synthase: Tmz1t_2573.
Prephenate => L-Arogenate. Oxaloacetate + L-Arogenate <=> L-Aspartate + Prephenate (R01731, EC 2.6.1.57). Catalysed by aromatic-amino-acid transaminase: Tmz1t_2439.
L-Arogenate => L-Phenylalanine. L-Arogenate <=> L-Phenylalanine + H2O + CO2 (R00691, EC 4.2.1.51). Catalysed by chorismate mutase / prephenate dehydratase: Tmz1t_3039.
D-Ribose 5-phosphate => 5-Phospho-alpha-D-ribose 1-diphosphate. ATP + D-Ribose 5-phosphate <=> AMP + 5-Phospho-alpha-D-ribose 1-diphosphate (R01049, EC 2.7.6.1). Catalysed by ribose-phosphate pyrophosphokinase: Tmz1t_0614, Tmz1t_3540, Tmz1t_3627.
3-Methyl-2-oxobutanoic acid => alpha-Isopropylmalate. alpha-Isopropylmalate + CoA <=> Acetyl-CoA + 3-Methyl-2-oxobutanoic acid + H2O (R01213, EC 2.3.3.13). Catalysed by 2-isopropylmalate synthase: Tmz1t_0192, Tmz1t_2777.
alpha-Isopropylmalate => (2R,3S)-3-Isopropylmalate. (2R,3S)-3-Isopropylmalate <=> alpha-Isopropylmalate (R10170, EC 4.2.1.33). Catalysed by 3-isopropylmalate/(R)-2-methylmalate dehydratase large subunit: Tmz1t_3071; 3-isopropylmalate/(R)-2-methylmalate dehydratase small subunit: Tmz1t_3069.
(2R,3S)-3-Isopropylmalate => 4-Methyl-2-oxopentanoate. (2R,3S)-3-Isopropylmalate + NAD+ <=> 4-Methyl-2-oxopentanoate + CO2 + NADH + H+ (R10052, EC 1.1.1.85). Catalysed by 3-isopropylmalate dehydrogenase: Tmz1t_3068.
L-Aspartate => L-Asparagine. ATP + L-Aspartate + L-Glutamine + H2O <=> AMP + Diphosphate + L-Asparagine + L-Glutamate (R00578, EC 6.3.5.4). Catalysed by asparagine synthase (glutamine-hydrolysing): Tmz1t_3247, Tmz1t_3265, Tmz1t_3272.
L-Glutamate => L-Glutamine. ATP + L-Glutamate + Ammonia <=> ADP + Orthophosphate + L-Glutamine (R00253, EC 6.3.1.2). Catalysed by glutamine synthetase: Tmz1t_3648.
L-Glutamine => L-Glutamate. 2 L-Glutamate + NADP+ <=> L-Glutamine + 2-Oxoglutarate + NADPH + H+ (R00114, EC 1.4.1.13). Catalysed by glutamate synthase (NADPH) large chain: Tmz1t_0842; glutamate synthase (NADPH) small chain: Tmz1t_0843.
Glycine <=> L-Serine. 5,10-Methylenetetrahydrofolate + Glycine + H2O <=> Tetrahydrofolate + L-Serine (R00945, EC 2.1.2.1). Catalysed by glycine hydroxymethyltransferase: Tmz1t_0981, Tmz1t_1551.
L-Serine => Pyruvate. L-Serine <=> Pyruvate + Ammonia (R00220, EC 4.3.1.17, 4.3.1.19). Catalysed by L-serine dehydratase: Tmz1t_0527; threonine dehydratase: Tmz1t_0704.
L-Ornithine => L-Proline. L-Ornithine <=> L-Proline + Ammonia (R00671, EC 4.3.1.12). Catalysed by ornithine cyclodeaminase: Tmz1t_0586.
2-Oxoglutarate <=> L-Glutamate. L-Alanine + 2-Oxoglutarate <=> Pyruvate + L-Glutamate (R00258, EC 2.6.1.2). Catalysed by alanine-synthesizing transaminase: Tmz1t_2579.
(S)-1-Pyrroline-5-carboxylate => L-Proline. L-Proline + NAD+ <=> (S)-1-Pyrroline-5-carboxylate + NADH + H+ (R01248, EC 1.5.1.2). Catalysed by pyrroline-5-carboxylate reductase: Tmz1t_3701.
O-Phospho-L-serine => L-Cysteine. O-Phospho-L-serine + Hydrogen sulfide <=> L-Cysteine + Orthophosphate (R07274, EC 2.5.1.47). Catalysed by cysteine synthase: Tmz1t_0552.
O-Acetyl-L-serine => S-Sulfo-L-cysteine. O-Acetyl-L-serine + Thiosulfate <=> S-Sulfo-L-cysteine + Acetate (R03132, EC 2.5.1.144). Catalysed by S-sulfo-L-cysteine synthase (O-acetyl-L-serine-dependent): Tmz1t_3031.
L-Histidinol => L-Histidine. L-Histidinol + 2 NAD+ + H2O <=> L-Histidine + 2 NADH + 2 H+ (R01158, EC 1.1.1.23). Catalysed by histidinol dehydrogenase: Tmz1t_0900.
L-Leucine <=> 4-Methyl-2-oxopentanoate. L-Leucine + 2-Oxoglutarate <=> 4-Methyl-2-oxopentanoate + L-Glutamate (R01090, EC 2.6.1.42). Catalysed by branched-chain amino acid aminotransferase: Tmz1t_1209.

The pathway described above: Biosynthesis of amino acids - Thauera aminoaromatica
KEGG pathway tmz01230
Class: Pathway map

[Modules complete in this genome]
Valine/isoleucine biosynthesis, pyruvate => valine / 2-oxobutanoate => isoleucine (M00019)
Cysteine biosynthesis, serine => cysteine (M00021)
Shikimate pathway, phosphoenolpyruvate + erythrose-4P => chorismate (M00022)
Tryptophan biosynthesis, chorismate => tryptophan (M00023)
Phenylalanine biosynthesis, chorismate => phenylpyruvate => phenylalanine (M00024)
Tyrosine biosynthesis, chorismate => HPP => tyrosine (M00025)
Histidine biosynthesis, PRPP => histidine (M00026)
Ornithine biosynthesis, glutamate => ornithine (M00028)
Citrate cycle, first carbon oxidation, oxaloacetate => 2-oxoglutarate (M00010)
Glycolysis, core module involving three-carbon compounds (M00002)
PRPP biosynthesis, ribose-5P => PRPP (M00005)
Proline biosynthesis, glutamate => proline (M00015)
Lysine biosynthesis, succinyl-DAP pathway, aspartate => lysine (M00016)
Methionine biosynthesis, aspartate => homoserine => methionine (M00017)
Threonine biosynthesis, aspartate => homoserine => threonine (M00018)
Isoleucine biosynthesis, threonine => 2-oxobutanoate => isoleucine (M00570)
Leucine biosynthesis, 2-oxoisovalerate => 2-oxoisocaproate (M00432)
Arginine biosynthesis, ornithine => arginine (M00844)
